Cardiolipin Biosynthesis CL(15:0/16:0/i-16:0/19:0) (SMP0204822)

Organism: Homo sapiens
Category: Metabolite Pathway / Metabolic

Summary:
Cardiolipin (CL) is an important component of the inner mitochondrial membrane where it constitutes about 20% of the total lipid composition. It is essential for the optimal function of numerous enzymes that are involved in mitochondrial energy metabolism (Wikipedia). Cardiolipin biosynthesis occurs mainly in the mitochondria, but there also exists an alternative synthesis route for CDP-diacylglycerol that takes place in the endoplasmic reticulum. This second route may supplement this pathway. All membrane-localized enzymes are coloured dark green in the image. First, dihydroxyacetone phosphate (or glycerone phosphate) from glycolysis is used by the cytosolic enzyme glycerol-3-phosphate dehydrogenase [NAD(+)] to synthesize sn-glycerol 3-phosphate. Second, the mitochondrial outer membrane enzyme glycerol-3-phosphate acyltransferase esterifies an acyl-group to the sn-1 position of sn-glycerol 3-phosphate to form 1-acyl-sn-glycerol 3-phosphate (lysophosphatidic acid or LPA). Third, the enzyme 1-acyl-sn-glycerol-3-phosphate acyltransferase converts LPA into phosphatidic acid (PA or 1,2-diacyl-sn-glycerol 3-phosphate) by esterifying an acyl-group to the sn-2 position of the glycerol backbone. PA is then transferred to the inner mitochondrial membrane to continue cardiolipin synthesis. Fourth, magnesium-dependent phosphatidate cytidylyltransferase catalyzes the conversion of PA into CDP-diacylglycerol. Fifth, CDP-diacylglycerol--glycerol-3-phosphate 3-phosphatidyltransferase synthesizes phosphatidylglycerophosphate (PGP). Sixth, phosphatidylglycerophosphatase and protein-tyrosine phosphatase dephosphorylates PGP to form phosphatidylglycerol (PG). Last, cardiolipin synthase catalyzes the synthesis of cardiolipin by transferring a phosphatidyl group from a second CDP-diacylglycerol to PG. It requires a divalent metal cation cofactor.

References:
PMID 16678169, PMID 21173190, PMID 22409430, PMID 18238778, PMID 16460752, PMID 24549054, PMID 7772607, PMID 14702039, PMID 17974005